One subsystem of Gut microbiome atlas model msp_0206, a genome-scale metabolic model of Butyrivibrio crossotus (metagenomic species pangenome msp_0206): 5 reactions.
The model file names no subsystems; reactions are grouped by the subsystem or pathway that their identifiers have in BiGG, VMH, KEGG or MetaCyc, so a group may be only a fragment of its pathway.

1. beta-Aminopropion aldehyde:NAD+ oxidoreductase, EC 1.2.1.3
   H2O + NAD + 3-Aminopropanal → NADH + 2 H+ + beta-Alanine  (cytosol)

2. 3-Aminopropanoate:2-oxoglutarate aminotransferase, EC 2.6.1.19, 2.6.1.55
   2-Oxoglutarate + beta-Alanine ⇌ L-Glutamate + 3-Oxopropanoate  (cytosol)

3. L-Lysine:beta-alanine ligase (AMP-forming), EC 6.3.2.11
   ATP + L-Lysine + beta-Alanine → PPi + AMP + beta-Alanyl-L-lysine  (cytosol)

4. L-Arginine:beta-alanine ligase (AMP-forming), EC 6.3.2.11
   ATP + L-Arginine + beta-Alanine → PPi + AMP + beta-Alanyl-L-arginine  (cytosol)

5. (R)-Pantoate:beta-alanine ligase (AMP-forming), EC 6.3.2.1
   ATP + beta-Alanine + Pantoate → PPi + AMP + PAN  (cytosol)

Subsystem: beta-Alanine metabolism